Cardiolipin Biosynthesis CL(14:0/15:0/15:1(11Z)/20:1(11Z)) (PW008701)

Organism: Saccharomyces cerevisiae S288C
Source: YMDB

Proteins
Probable 1-acyl-sn-glycerol-3-phosphate acyltransferase (SLC1, YDL052C, P33333); Glycerol-3-phosphate O-acyltransferase 1 (GPT1, YBL011W, P32784); Glycerol-3-phosphate O-acyltransferase 2 (GPT2, YKR067W, P36148); Lysophospholipid acyltransferase (ALE1, YOR175C, Q08548); CDP-diacylglycerol--glycerol-3-phosphate 3-phosphatidyltransferase (PGS1, YCL004W, P25578); Phosphatidate cytidylyltransferase (CDS1, YBR029C, P38221); Cardiolipin synthase (CRD1, YDL142C, Q07560); Lipase 5 (TGL5, YOR081C, Q12043); Lipase 4 (TGL4, YKR089C, P36165); Phosphatidylglycerophosphatase GEP4, mitochondrial (GEP4, YHR100C, P38812); Taz1p (N1NWI7); Cld1p (N1P9W4); Mitochondrial distribution and morphology protein 35 (MDM35, YKL053C-A, O60200); Mitochondrial distribution and morphology protein 10 (MDM10, YAL010C, P18409); Maintenance of mitochondrial morphology protein 1 (MMM1, YLL006W, P41800); Mitochondrial distribution and morphology protein 34 (MDM34, YGL219C, P53083); Phosphatidate cytidylyltransferase, mitochondrial (TAM41, YGR046W, P53230); Protein UPS1, mitochondrial (UPS1, YLR193C, Q05776); Lysophosphatidic acid:oleoyl-CoA acyltransferase 1 (LOA1, YPR139C, Q06508); Mitochondrial distribution and morphology protein 12 (MDM12, YOL009C, Q92328)

Metabolites
Coenzyme A; Glycerol 3-phosphate; Pyrophosphate; LPA(16:0/0:0); Cytidine triphosphate; Palmityl-CoA; Dihydroxyacetone phosphate; Cytidine monophosphate; NADPH; NADP; hexadec-2-enoyl-CoA; palmitoyl-CoA; hydron; water; phosphate; PA(16:0/16:1(9Z)); CL(14:0/15:0/15:1(11Z)/20:1(11Z)); 1-MLCL(0:0/16:0/16:0/16:0); 2-MLCL(16:0/16:0/16:0/0:0); CDP-DG(14:0/15:0); CDP-DG(15:1(11Z)/20:1(11Z)); PA(14:0/15:0); PGP(14:0/15:0); PG(14:0/15:0); Glycerone phosphate

Reactions of these enzymes among the pathway's metabolites
1. PA(14:0/15:0) + Hydrogen Ion + Cytidine triphosphate => Pyrophosphate + CDP-DG(14:0/15:0); enzyme: Phosphatidate cytidylyltransferase (CDS1), Phosphatidate cytidylyltransferase, mitochondrial (TAM41)
2. CDP-DG(14:0/15:0) + Glycerol 3-phosphate => PGP(14:0/15:0) + Hydrogen Ion + Cytidine monophosphate; enzyme: CDP-diacylglycerol--glycerol-3-phosphate 3-phosphatidyltransferase (PGS1)
3. PGP(14:0/15:0) + Water => Phosphate + PG(14:0/15:0); enzyme: Phosphatidylglycerophosphatase GEP4, mitochondrial (GEP4)
4. PG(14:0/15:0) + CDP-DG(15:1(11Z)/20:1(11Z)) => Cytidine monophosphate + Hydrogen Ion + CL(14:0/15:0/15:1(11Z)/20:1(11Z)); enzyme: Cardiolipin synthase (CRD1)
5. CL(14:0/15:0/15:1(11Z)/20:1(11Z)) => 1-MLCL(0:0/16:0/16:0/16:0); enzyme: Cld1p (N1P9W4)
6. 2-MLCL(16:0/16:0/16:0/0:0) => CL(14:0/15:0/15:1(11Z)/20:1(11Z)); enzyme: Taz1p (N1NWI7)